# Phenylalanine metabolism - Halomonas sp. NyZ770
KEGG pathway hany00360
Organism: Halomonas sp. NyZ770 (Prokaryotes > Bacteria > other Gammaproteobacteria > Halomonas)
Genes are placed on KEGG's reference pathway by orthology. The organism may not use every step.
Only part of this genome's gene assignments is listed here.
Class: Metabolism > Amino acid metabolism

Reactions
  L-Phenylalanine => 2-Phenylacetamide. L-Phenylalanine + Oxygen <=> 2-Phenylacetamide + CO2 (R00698, EC 1.11.1.21). Catalysed by catalase-peroxidase: katG (LG409_16910).
